Tetrahydrobiopterin metabolism in Escherichia coli DEC15A
Subsystem of AGORA2 Escherichia coli DEC15A, a genome-scale metabolic model of Escherichia coli DEC15A, version 2.01. It holds 3 reactions and 2 genes.

reaction | equation | compartment | EC | gene rule | PMID
DHPR: 6, 7-Dihydropteridine Reductase | 6,7-dihydrobiopterin + H+ + NADH => NAD+ + 5,6,7,8-tetrahydrobiopterin | cytosol | 1.5.1.34 | BC78_RS21125 | -
GTPCI: GTP Cyclohydrolase I | GTP + H2O => 7,8-dihydroneopterin 3-triphosphate(4-) + Formate + H+ | cytosol | 3.5.4.16 | 868206.3.2793_1.peg | -
r0398: NADPH:6, 7-Dihydropteridine Oxidoreductase Ec:1.5.1.34 | 6,7-dihydrobiopterin + H+ + NADPH => NADP+ + 5,6,7,8-tetrahydrobiopterin | cytosol | - | BC78_RS21125 | -

Genes: BC78_RS21125, 868206.3.2793_1.peg